272944.4 (emmamglass/PATHGENN): Glycerophospholipid metabolism
Organism: Rickettsia conorii str. Malish 7
12 reactions and 9 genes.
The model file names no subsystems; reactions are grouped by the subsystem or pathway that their identifiers have in BiGG, VMH, KEGG or MetaCyc, so a group may be only a fragment of its pathway.
Identifiers like rco:RC0615 are KEGG genes, often of other species, which seem to stand in for this genome's matching genes.

1. 1.1.1.8-RXN (rxn37873_c), EC 1.1.1.94
   NAD + Glycerol-3-phosphate <=> NADH + Glycerone-phosphate + H+  (cytosol)
   Genes: rco:RC0615

2. Glycerol-3-Phosphate Dehydrogenase (Nad(P)+)-(Nadp) (rxn31786_c), EC 1.1.1.94
   NADP + Glycerol-3-phosphate <=> NADPH + H+ + Glycerone-phosphate  (cytosol)
   Genes: rco:RC0615

3. Phosphatidylcholine phosphatidohydrolase (rxn05963_c), EC 3.1.4.4
   Lecithin + H2O <=> Choline + H+ + 1,2-diacyl-sn-glycerol 3-phosphate  (cytosol)
   Genes: rco:RC1270

4. Phosphatidylethanolamine phosphatidohydrolase (rxn06086_c), EC 3.1.4.4
   Phosphatidylethanolamine + H2O <=> 1,2-diacyl-sn-glycerol 3-phosphate + H+ + Aminoethanol  (cytosol)
   Genes: rco:RC1270

5. CTP:1,2-diacyl-sn-glycerol 3-phosphotransferase (rxn16789_c), EC 2.7.1.174
   1,2-Diacyl-sn-glycerol + CTP <=> H+ + CDP + 1,2-diacyl-sn-glycerol 3-phosphate  (cytosol)
   Genes: bbw:BDW_01695

6. CTP:phosphatidate cytidyltransferase (rxn06043_c), EC 2.7.7.41
   CTP + 1,2-diacyl-sn-glycerol 3-phosphate <=> PPi + CDP-diacylglycerol  (cytosol)
   Genes: rco:RC0589

7. CDPdiacylglycerol:sn-glycerol-3-phosphate 3-phosphatidyltransferase (rxn06045_c), EC 2.7.8.5
   Glycerol-3-phosphate + CDP-diacylglycerol <=> CMP + H+ + Phosphatidylglycerophosphate  (cytosol)
   Genes: rco:RC0075

8. Phosphatidylglycerophosphate phosphohydrolase (rxn06080_c), EC 3.1.3.27
   Phosphatidylglycerophosphate + H2O <=> Phosphatidylglycerol + Phosphate  (cytosol)
   Genes: rco:RC1161

9. Phsophatidyl-L-serine carboxy-lyase (rxn06090_c), EC 4.1.1.65
   ps_BS + H+ <=> CO2 + Phosphatidylethanolamine  (cytosol)
   Genes: rco:RC0325

10. 2-Acyl-sn-glycero-3-phosphoethanolamine O-acyltransferase (rxn06803_c), EC 2.3.1.40
   L-1-Lysophosphatidylethanolamine + Acyl-[acyl-carrier protein] <=> Phosphatidylethanolamine + ACP  (cytosol)
   Genes: rco:RC0962

11. S-adenosylmethionine:diacylglycerylhomoserine N-methyltransferase (diacylglyceryl-N,N,N-trimethylhomoserine-forming) (rxn15943_c)
   DGHS + 3 S-Adenosyl-L-methionine <=> DGTS + 3 S-Adenosyl-homocysteine + 3 H+  (cytosol)
   Genes: pht:BLM14_04745

12. 2,3-bis-(O-phytanyl)-sn-glycerol 1-phosphate:acceptor oxidoreductase (rxn40163_c), EC 1.3.99.34
   A + (2S)-2,3-bis{[(3R,7R,11R)-3,7,11,15-tetramethylhexadecyl]oxy}propyl phosphate <=> 2,3-Bis-O-(geranylgeranyl)glycerol 1-phosphate + AH2  (cytosol)